Reactions with no subsystem in an organism or community that the file does not name (part 1 of 6)
Subsystem of model_updatedBiggDatabase (BioSystemsUM/bit-analysis), a genome-scale metabolic model of an organism or community that the file does not name. It holds 842 reactions and 465 genes.

reaction | equation | compartment | EC | gene rule | PMID
FCLPA__cytop: fc1p c⇌dhap c+lald L c | fc1p c L-Fuculose 1-phosphate <-> lald L c L-Lactaldehyde + dhap c Dihydroxyacetone phosphate | cytosol | 4.1.2.17 | YP_177971 | -
G3PD1ir__cytop: dhap c+h c+nadh c→glyc3p c+nad c | h c H+ + nadh c Nicotinamide adenine dinucleotide - reduced + dhap c Dihydroxyacetone phosphate -> glyc3p c Glycerol 3-phosphate + nad c Nicotinamide adenine dinucleotide | cytosol | 1.1.1.94, 1.1.1.8 | YP_177700 or NP_215674 | -
G3PD7__cytop: 2dmmq8 c+glyc3p c→2dmmql8 c+dhap c | glyc3p c Glycerol 3-phosphate + 2dmmq8 c 2-Demethylmenaquinone 8 -> 2dmmql8 c 2-Demethylmenaquinol 8 + dhap c Dihydroxyacetone phosphate | cytosol | 1.1.99.5 | - | -
FRD3__cytop: 2dmmql8 c+fum c→2dmmq8 c+succ c | 2dmmql8 c 2-Demethylmenaquinol 8 + fum c Fumarate -> 2dmmq8 c 2-Demethylmenaquinone 8 + succ c Succinate | cytosol | 1.3.99.1 | - | -
AMMQT8_2__cytop: 2dmmq8 c+amet c→ahcys c+h c+mqn8 c | 2dmmq8 c 2-Demethylmenaquinone 8 + amet c S-Adenosyl-L-methionine -> ahcys c S-Adenosyl-L-homocysteine + h c H+ + mqn8 c Menaquinone 8 | cytosol | - | NP_216920 | -
AHCYSNS__cytop: ahcys c+h2o c→ade c+rhcys c | ahcys c S-Adenosyl-L-homocysteine + h2o c H2O H2O -> ade c Adenine + rhcys c S-Ribosyl-L-homocysteine | cytosol | 3.2.2.9 | NP_218334 | -
RHCYS__cytop: h2o c+rhcys c→hcys L c+rib D c | rhcys c S-Ribosyl-L-homocysteine + h2o c H2O H2O -> hcys L c L-Homocysteine + rib D c D-Ribose | cytosol | 4.4.1.21 | - | -
METS__cytop: 5mthf c+hcys L c→h c+met L c+thf c | hcys L c L-Homocysteine + 5mthf c 5-Methyltetrahydrofolate -> h c H+ + met L c L-Methionine + thf c 5,6,7,8-Tetrahydrofolate | cytosol | 2.1.1.13 | NP_217556 or NP_215165 | -
GTHOr__cytop: gthox c+h c+nadph c→2.0gthrd c+nadp c | h c H+ + nadph c Nicotinamide adenine dinucleotide phosphate - reduced + gthox c Oxidized glutathione -> nadp c Nicotinamide adenine dinucleotide phosphate + 2 gthrd c Reduced glutathione | cytosol | 1.8.1.7 | NP_214563 or NP_216830 or NP_217324 or NP_215383 or NP_216337 | -
SCYSSL__cytop: 2.0gthrd c+scys L c→cys L c+gthox c+h c+so3 c | 2 gthrd c Reduced glutathione + scys L c S-Sulfo-L-cysteine -> h c H+ + gthox c Oxidized glutathione + cys L c L-Cysteine + so3 c Sulfite | cytosol | - | - | -
SCYSDS__cytop: cys L c+sufse c→ala L c+sufsesh c | sufse c SufSE sulfur acceptor complex + cys L c L-Cysteine -> ala L c L-Alanine + sufsesh c SufSE with bound sulfur | cytosol | - | - | -
AOXSr2__cytop: ala L c+pimACP c→8aonn c+ACP c+co2 c | pimACP c Pimeloyl-[acyl-carrier protein] + ala L c L-Alanine -> 8aonn c 8-Amino-7-oxononanoate + co2 c CO2 CO2 + ACP c Acyl carrier protein | cytosol | 2.3.1.47 | NP_217595 | -
AMAOTr__cytop: 8aonn c+amet c⇌amob c+dann c | 8aonn c 8-Amino-7-oxononanoate + amet c S-Adenosyl-L-methionine <-> dann c 7,8-Diaminononanoate + amob c S-Adenosyl-4-methylthio-2-oxobutanoate | cytosol | 2.6.1.62 | NP_216600 or NP_216446 or NP_218088 or NP_217917 | -
ACOATA__cytop: ACP c+accoa c⇌acACP c+coa c | accoa c Acetyl-CoA + ACP c Acyl carrier protein <-> acACP c Acetyl-ACP + coa c Coenzyme A | cytosol | 2.3.1.180, 2.3.1.179, 2.3.1.86, 2.3.1.85, 2.3.1.41, 2.3.1.38 | NP_214926 | -
KAS14__cytop: acACP c+h c+malACP c→ACP c+actACP c+co2 c | h c H+ + malACP c Malonyl-[acyl-carrier protein] + acACP c Acetyl-ACP -> actACP c Acetoacetyl-ACP + co2 c CO2 CO2 + ACP c Acyl carrier protein | cytosol | 2.3.1.180, 2.3.1.179, 2.3.1.86, 2.3.1.85, 2.3.1.41 | NP_216382 or NP_216329 | -
MCOATA__cytop: ACP c+malcoa c⇌coa c+malACP c | ACP c Acyl carrier protein + malcoa c Malonyl CoA C24H33N7O19P3S <-> malACP c Malonyl-[acyl-carrier protein] + coa c Coenzyme A | cytosol | 2.3.1.86, 2.3.1.85, 2.3.1.39 | - | -
PTAr__cytop: accoa c+pi c⇌actp c+coa c | pi c Phosphate + accoa c Acetyl-CoA <-> actp c Acetyl phosphate + coa c Coenzyme A | cytosol | 2.3.1.8 | NP_217608 | -
ACKr__cytop: ac c+atp c⇌actp c+adp c | ac c Acetate + atp c ATP C10H12N5O13P3 <-> adp c ADP C10H12N5O10P2 + actp c Acetyl phosphate | cytosol | 2.7.2.1, 2.7.2.15 | NP_218204 or NP_215963 or YP_178016 | -
GLYAT__cytop: accoa c+gly c⇌2aobut c+coa c | accoa c Acetyl-CoA + gly c Glycine <-> 2aobut c L-2-Amino-3-oxobutanoate + coa c Coenzyme A | cytosol | 2.3.1.37, 2.3.1.29 | NP_217595 | -
ATHRDHr__cytop: athr L c+nadp c⇌2aobut c+h c+nadph c | nadp c Nicotinamide adenine dinucleotide phosphate + athr L c L-Allo-threonine <-> h c H+ + nadph c Nicotinamide adenine dinucleotide phosphate - reduced + 2aobut c L-2-Amino-3-oxobutanoate | cytosol | 1.1.1.381 | NP_216241 or NP_216103 or NP_216453 or YP_177665 or YP_177884 or NP_215955 or NP_217911 | -
I4FE4ST__cytop: 4.0h c+iscu 4fe4s c→4fe4s c+iscu c | 4 h c H+ + iscu 4fe4s c IscU with bound [4Fe-4S] cluster -> 4fe4s c [4Fe-4S] iron-sulfur cluster + iscu c IscU scaffold protein | cytosol | - | - | -
LIPOS__cytop: 4fe4s c+2.0amet c+h c+nad c+octapb c→2fe2s c+2.0dad 5 c+2.0fe2 c+lipopb c+2.0met L c+nadh c | 4fe4s c [4Fe-4S] iron-sulfur cluster + h c H+ + nad c Nicotinamide adenine dinucleotide + 2 amet c S-Adenosyl-L-methionine + octapb c Octanoate (protein bound) -> 2fe2s c [2Fe-2S] iron-sulfur cluster + nadh c Nicotinamide adenine dinucleotide - reduced + 2 met L c L-Methionine + 2 fe2 c Fe2+ mitochondria + 2 dad 5 c 5'-Deoxyadenosine + lipopb c Lipoate (protein bound) | cytosol | - | NP_216209 | -
BTS5__cytop: 2fe2s c+amet c+dtbt c→2fe1s c+btn c+dad 5 c+h c+met L c | 2fe2s c [2Fe-2S] iron-sulfur cluster + dtbt c Dethiobiotin + amet c S-Adenosyl-L-methionine -> h c H+ + btn c Biotin + met L c L-Methionine + 2fe1s c [2Fe-1S] desulfurated iron-sulfur cluster + dad 5 c 5'-Deoxyadenosine | cytosol | - | YP_177692 | -
S2FE2SR__cytop: 2fe1s c+atp c+h2o c+sufbcd c+sufsesh c→adp c+5.0h c+pi c+sufbcd 2fe2s c+sufse c | 2fe1s c [2Fe-1S] desulfurated iron-sulfur cluster + sufsesh c SufSE with bound sulfur + atp c ATP C10H12N5O13P3 + h2o c H2O H2O + sufbcd c SufBCD scaffold complex -> pi c Phosphate + adp c ADP C10H12N5O10P2 + 5 h c H+ + sufse c SufSE sulfur acceptor complex + sufbcd 2fe2s c SufBCD with bound [2Fe-2S] cluster | cytosol | - | - | -
CBIAT__cytop: atp c+cbi c+h c⇌adocbi c+pppi c | h c H+ + atp c ATP C10H12N5O13P3 + cbi c Cobinamide <-> adocbi c Adenosyl cobinamide + pppi c Inorganic triphosphate | cytosol | 2.5.1.17 | NP_216412 | -
ADOCBIK__cytop: adocbi c+atp c→adocbip c+adp c+h c | adocbi c Adenosyl cobinamide + atp c ATP C10H12N5O13P3 -> adp c ADP C10H12N5O10P2 + h c H+ + adocbip c Adenosyl cobinamide phosphate | cytosol | 2.7.1.156 | YP_177730 | -
ACBIPGT__cytop: adocbip c+gtp c+h c→agdpcbi c+ppi c | h c H+ + adocbip c Adenosyl cobinamide phosphate + gtp c GTP C10H12N5O14P3 -> ppi c Diphosphate + agdpcbi c Adenosine-GDP-cobinamide | cytosol | 2.7.7.62 | YP_177730 | -
GALUi__cytop: g1p c+h c+utp c⇌ppi c+udpg c | utp c UTP C9H11N2O15P3 + h c H+ + g1p c D-Glucose 1-phosphate <-> ppi c Diphosphate + udpg c UDPglucose | cytosol | 2.7.7.64, 2.7.7.9 | NP_215951 | -
NMNAT__cytop: atp c+h c+nmn c⇌nad c+ppi c | nmn c NMN C11H14N2O8P + h c H+ + atp c ATP C10H12N5O13P3 <-> nad c Nicotinamide adenine dinucleotide + ppi c Diphosphate | cytosol | 2.7.7.18, 2.7.7.1 | NP_215905 or NP_216712 | -
ALDD4__cytop: btal c+h2o c+nad c→but c+2.0h c+nadh c | btal c Butanal C4H8O + nad c Nicotinamide adenine dinucleotide + h2o c H2O H2O -> 2 h c H+ + nadh c Nicotinamide adenine dinucleotide - reduced + but c Butyrate (n-C4:0) | cytosol | - | - | -
EAR100x__cytop: h c+nadh c+tdec2eACP c→dcaACP c+nad c | tdec2eACP c Trans-Dec-2-enoyl-[acyl-carrier protein] + h c H+ + nadh c Nicotinamide adenine dinucleotide - reduced -> nad c Nicotinamide adenine dinucleotide + dcaACP c Decanoyl-ACP (n-C10:0ACP) | cytosol | - | NP_218440 or YP_177674 | -
3OAS120__cytop: dcaACP c+h c+malACP c→3oddecACP c+ACP c+co2 c | h c H+ + malACP c Malonyl-[acyl-carrier protein] + dcaACP c Decanoyl-ACP (n-C10:0ACP) -> co2 c CO2 CO2 + ACP c Acyl carrier protein + 3oddecACP c 3-Oxododecanoyl-[acyl-carrier protein] | cytosol | 2.3.1.86 | NP_216382 or NP_216329 | -
3OAR120__cytop: 3oddecACP c+h c+nadph c⇌3hddecACP c+nadp c | h c H+ + nadph c Nicotinamide adenine dinucleotide phosphate - reduced + 3oddecACP c 3-Oxododecanoyl-[acyl-carrier protein] <-> nadp c Nicotinamide adenine dinucleotide phosphate + 3hddecACP c (R)-3-Hydroxydodecanoyl-[acyl-carrier protein] | cytosol | 1.1.1.100, 2.3.1.86, 2.3.1.85 | NP_216241 or NP_216962 or NP_216660 or NP_215679 or YP_177665 or NP_216535 or NP_216808 or NP_218440 or NP_217818 or NP_217097 or NP_218265 or YP_177938 or NP_217226 or NP_215599 or NP_215662 or NP_215938 or NP_215455 or NP_215955 or NP_218041 | -
G6PDH2r__cytop: g6p c+nadp c⇌6pgl c+h c+nadph c | nadp c Nicotinamide adenine dinucleotide phosphate + g6p c D-Glucose 6-phosphate <-> h c H+ + nadph c Nicotinamide adenine dinucleotide phosphate - reduced + 6pgl c 6-phospho-D-glucono-1,5-lactone | cytosol | 1.1.1.363, 1.1.1.49 | NP_217561 or NP_215873 | -
DHBS__cytop: 23dhb c+atp c+h c→23dhba c+ppi c | h c H+ + 23dhb c 2,3-Dihydroxybenzoate + atp c ATP C10H12N5O13P3 -> 23dhba c (2,3-Dihydroxybenzoyl)adenylate + ppi c Diphosphate | cytosol | 2.7.7.58 | NP_214546 or NP_215958 or NP_216312 or NP_216373 or NP_215025 or NP_214521 or NP_215259 or NP_215277 or NP_217791 or NP_218352 or NP_216662 or NP_218150 | -
NNATr__cytop: atp c+h c+nicrnt c⇌dnad c+ppi c | h c H+ + nicrnt c Nicotinate D-ribonucleotide + atp c ATP C10H12N5O13P3 <-> dnad c Deamino-NAD+ + ppi c Diphosphate | cytosol | 2.7.7.18, 2.7.7.1 | NP_215905 | -
PPA__cytop: h2o c+ppi c→h c+2.0pi c | ppi c Diphosphate + h2o c H2O H2O -> 2 pi c Phosphate + h c H+ | cytosol | 3.6.1.1 | NP_215872 | -
MACPD__cytop: h c+malACP c→acACP c+co2 c | h c H+ + malACP c Malonyl-[acyl-carrier protein] -> co2 c CO2 CO2 + acACP c Acetyl-ACP | cytosol | 4.1.1.87 | NP_216382 | -
HPA3MO__cytop: h c+nadh c+o2 c+4hphac c→h2o c+nad c+34dhpha c | 4hphac c 4-Hydroxyphenylacetate + h c H+ + nadh c Nicotinamide adenine dinucleotide - reduced + o2 c O2 O2 -> nad c Nicotinamide adenine dinucleotide + 34dhpha c 3-4-Dihydroxyphenylacetate + h2o c H2O H2O | cytosol | 1.14.14.9 | NP_216384 | -
OPHHX3__cytop: 2oph c+2.0atp c+3.0h2o c+nad c→2ohph c+2.0adp c+3.0h c+nadh c+2.0pi c | nad c Nicotinamide adenine dinucleotide + 2oph c 2-Octaprenylphenol + 2 atp c ATP C10H12N5O13P3 + 3 h2o c H2O H2O -> 2 pi c Phosphate + 2 adp c ADP C10H12N5O10P2 + 3 h c H+ + nadh c Nicotinamide adenine dinucleotide - reduced + 2ohph c 2-Octaprenyl-6-hydroxyphenol | cytosol | - | - | -
GLYCLTDx__cytop: glx c+h c+nadh c→glyclt c+nad c | h c H+ + nadh c Nicotinamide adenine dinucleotide - reduced + glx c Glyoxylate -> nad c Nicotinamide adenine dinucleotide + glyclt c Glycolate C2H3O3 | cytosol | 1.1.1.79, 1.1.1.29, 1.1.1.26 | NP_216922 | -
ALDD2x__cytop: acald c+h2o c+nad c→ac c+2.0h c+nadh c | acald c Acetaldehyde + nad c Nicotinamide adenine dinucleotide + h2o c H2O H2O -> ac c Acetate + 2 h c H+ + nadh c Nicotinamide adenine dinucleotide - reduced | cytosol | 1.2.1.5, 1.2.1.3 | NP_217224 or NP_217947 or YP_177979 or NP_214709 or NP_217554 or NP_218275 or NP_217896 or YP_177667 or NP_216897 or NP_216437 | -
ACS__cytop: ac c+atp c+coa c→accoa c+amp c+ppi c | ac c Acetate + atp c ATP C10H12N5O13P3 + coa c Coenzyme A -> amp c AMP C10H12N5O7P + accoa c Acetyl-CoA + ppi c Diphosphate | cytosol | 6.2.1.1 | NP_215259 or NP_214592 or NP_218352 | -
G1PACT__cytop: accoa c+gam1p c→acgam1p c+coa c+h c | accoa c Acetyl-CoA + gam1p c D-Glucosamine 1-phosphate -> h c H+ + acgam1p c N-Acetyl-D-glucosamine 1-phosphate + coa c Coenzyme A | cytosol | 2.3.1.4, 2.3.1.157 | NP_216014 | -
UAGDP__cytop: acgam1p c+h c+utp c→ppi c+uacgam c | utp c UTP C9H11N2O15P3 + h c H+ + acgam1p c N-Acetyl-D-glucosamine 1-phosphate -> uacgam c UDP-N-acetyl-D-glucosamine + ppi c Diphosphate | cytosol | 2.7.7.23 | NP_216014 | -
PPK2__cytop: atp c+ppi c⇌adp c+pppi c | ppi c Diphosphate + atp c ATP C10H12N5O13P3 <-> adp c ADP C10H12N5O10P2 + pppi c Inorganic triphosphate | cytosol | - | NP_218253 | -
CBLAT__cytop: atp c+cbl1 c+h c⇌adocbl c+pppi c | h c H+ + cbl1 c Cob(I)alamin + atp c ATP C10H12N5O13P3 <-> adocbl c Adenosylcobalamin + pppi c Inorganic triphosphate | cytosol | 2.5.1.17 | NP_216412 | -
PPK__cytop: atp c+pi c⇌adp c+ppi c | pi c Phosphate + atp c ATP C10H12N5O13P3 <-> adp c ADP C10H12N5O10P2 + ppi c Diphosphate | cytosol | - | NP_218253 | -
NAPRT__cytop: h c+nac c+prpp c⇌nicrnt c+ppi c | h c H+ + nac c Nicotinate + prpp c 5-Phospho-alpha-D-ribose 1-diphosphate <-> nicrnt c Nicotinate D-ribonucleotide + ppi c Diphosphate | cytosol | 2.4.2.11 | NP_216940 | -
NNDMBRT__cytop: dmbzid c+nicrnt c→5prdmbz c+h c+nac c | nicrnt c Nicotinate D-ribonucleotide + dmbzid c 5,6-Dimethylbenzimidazole -> h c H+ + nac c Nicotinate + 5prdmbz c N1-(5-Phospho-alpha-D-ribosyl)-5,6-dimethylbenzimidazole | cytosol | 2.4.2.21 | NP_215059 | -
HACD5__cytop: 3oddcoa c+h c+nadh c⇌3hddcoa c+nad c | h c H+ + nadh c Nicotinamide adenine dinucleotide - reduced + 3oddcoa c 3-Oxododecanoyl-CoA <-> 3hddcoa c (S)-3-Hydroxydodecanoyl-CoA + nad c Nicotinamide adenine dinucleotide | cytosol | 1.1.1.211, 1.1.1.35 | YP_178004 | -
HACD5i__cytop: 3hddcoa c+nad c→3oddcoa c+h c+nadh c | 3hddcoa c (S)-3-Hydroxydodecanoyl-CoA + nad c Nicotinamide adenine dinucleotide -> h c H+ + nadh c Nicotinamide adenine dinucleotide - reduced + 3oddcoa c 3-Oxododecanoyl-CoA | cytosol | 1.1.1.211, 1.1.1.35 | YP_178004 | -
ACACT5r__cytop: accoa c+dcacoa c⇌3oddcoa c+coa c | accoa c Acetyl-CoA + dcacoa c Decanoyl-CoA (n-C10:0CoA) <-> 3oddcoa c 3-Oxododecanoyl-CoA + coa c Coenzyme A | cytosol | 2.3.1.9 | NP_215200 or NP_216736 or NP_218141 or YP_177985 or NP_214930 or NP_215087 | -
3OXCOAT__cytop: coa c+oxadpcoa c→accoa c+succoa c | oxadpcoa c 3-Oxoadipyl-CoA + coa c Coenzyme A -> accoa c Acetyl-CoA + succoa c Succinyl-CoA | cytosol | 2.3.1.16, 2.3.1.174 | NP_215200 or NP_216736 or NP_218141 or YP_177985 or NP_214930 or NP_215087 | -
MALS__cytop: accoa c+glx c+h2o c→coa c+h c+mal L c | accoa c Acetyl-CoA + glx c Glyoxylate + h2o c H2O H2O -> h c H+ + mal L c L-Malate + coa c Coenzyme A | cytosol | 2.3.3.9 | NP_216968 | -
ACACT1r__cytop: 2.0accoa c⇌aacoa c+coa c | 2 accoa c Acetyl-CoA <-> aacoa c Acetoacetyl-CoA + coa c Coenzyme A | cytosol | 2.3.1.9 | NP_215200 or NP_216736 or NP_218141 or YP_177985 or NP_214930 or NP_215087 | -
HACD1__cytop: aacoa c+h c+nadh c⇌3hbcoa c+nad c | h c H+ + nadh c Nicotinamide adenine dinucleotide - reduced + aacoa c Acetoacetyl-CoA <-> 3hbcoa c (S)-3-Hydroxybutanoyl-CoA + nad c Nicotinamide adenine dinucleotide | cytosol | 1.1.1.35 | YP_178004 | -
ECOAH1__cytop: 3hbcoa c⇌b2coa c+h2o c | 3hbcoa c (S)-3-Hydroxybutanoyl-CoA <-> b2coa c Crotonoyl-CoA + h2o c H2O H2O | cytosol | 4.2.1.150, 4.2.1.17, 4.2.1.55 | YP_178004 | -
HACD1i__cytop: 3hbcoa c+nad c→aacoa c+h c+nadh c | 3hbcoa c (S)-3-Hydroxybutanoyl-CoA + nad c Nicotinamide adenine dinucleotide -> h c H+ + nadh c Nicotinamide adenine dinucleotide - reduced + aacoa c Acetoacetyl-CoA | cytosol | 1.1.1.35 | YP_178004 | -
ASPTA4__cytop: akg c+cys L c+h c⇌glu L c+mercppyr c | akg c 2-Oxoglutarate + h c H+ + cys L c L-Cysteine <-> glu L c L-Glutamate + mercppyr c Mercaptopyruvate | cytosol | - | NP_215795 or NP_216159 or NP_217501 or NP_216547 or NP_217059 or NP_218184 or NP_218354 | -
ORNTAC_1__cytop: acorn c+glu L c⇌acglu c+orn L c | glu L c L-Glutamate + acorn c N2-Acetyl-L-ornithine <-> acglu c N-Acetyl-L-glutamate + orn__L_c_L Ornithine C5H13N2O2 | cytosol | 2.3.1.35 | NP_217751 | -
ACGK__cytop: acglu c+atp c→acg5p c+adp c | acglu c N-Acetyl-L-glutamate + atp c ATP C10H12N5O13P3 -> adp c ADP C10H12N5O10P2 + acg5p c N-Acetyl-L-glutamyl 5-phosphate | cytosol | 2.7.2.8 | YP_177746 | -
AGPR__cytop: acg5sa c+nadp c+pi c⇌acg5p c+h c+nadph c | pi c Phosphate + nadp c Nicotinamide adenine dinucleotide phosphate + acg5sa c N-Acetyl-L-glutamate 5-semialdehyde <-> acg5p c N-Acetyl-L-glutamyl 5-phosphate + h c H+ + nadph c Nicotinamide adenine dinucleotide phosphate - reduced | cytosol | 1.2.1.38 | NP_217119 | -
HACD2__cytop: 3ohcoa c+h c+nadh c⇌3hhcoa c+nad c | h c H+ + nadh c Nicotinamide adenine dinucleotide - reduced + 3ohcoa c 3-Oxohexanoyl-CoA <-> 3hhcoa c (S)-3-Hydroxyhexanoyl-CoA + nad c Nicotinamide adenine dinucleotide | cytosol | 1.1.1.211, 1.1.1.35 | YP_178004 | -
HACD2i__cytop: 3hhcoa c+nad c→3ohcoa c+h c+nadh c | 3hhcoa c (S)-3-Hydroxyhexanoyl-CoA + nad c Nicotinamide adenine dinucleotide -> h c H+ + nadh c Nicotinamide adenine dinucleotide - reduced + 3ohcoa c 3-Oxohexanoyl-CoA | cytosol | 1.1.1.211, 1.1.1.35 | YP_178004 | -
ACACT2r__cytop: accoa c+btcoa c⇌3ohcoa c+coa c | accoa c Acetyl-CoA + btcoa c Butanoyl-CoA <-> 3ohcoa c 3-Oxohexanoyl-CoA + coa c Coenzyme A | cytosol | 2.3.1.9, 2.3.1.16 | NP_215200 or NP_216736 or NP_218141 or YP_177985 or NP_214930 or NP_215087 | -
ACACT6r__cytop: accoa c+ddcacoa c⇌3otdcoa c+coa c | accoa c Acetyl-CoA + ddcacoa c Dodecanoyl-CoA (n-C12:0CoA) <-> 3otdcoa c 3-Oxotetradecanoyl-CoA + coa c Coenzyme A | cytosol | 2.3.1.9, 2.3.1.16 | NP_215200 or NP_216736 or NP_218141 or YP_177985 or NP_214930 or NP_215087 | -
HACD6__cytop: 3otdcoa c+h c+nadh c⇌3htdcoa c+nad c | h c H+ + nadh c Nicotinamide adenine dinucleotide - reduced + 3otdcoa c 3-Oxotetradecanoyl-CoA <-> nad c Nicotinamide adenine dinucleotide + 3htdcoa c (S)-3-Hydroxytetradecanoyl-CoA | cytosol | 1.1.1.211, 1.1.1.35 | YP_178004 | -
HACD6i__cytop: 3htdcoa c+nad c→3otdcoa c+h c+nadh c | nad c Nicotinamide adenine dinucleotide + 3htdcoa c (S)-3-Hydroxytetradecanoyl-CoA -> h c H+ + nadh c Nicotinamide adenine dinucleotide - reduced + 3otdcoa c 3-Oxotetradecanoyl-CoA | cytosol | 1.1.1.211, 1.1.1.35 | YP_178004 | -
IGPS__cytop: 2cpr5p c+h c→3ig3p c+co2 c+h2o c | 2cpr5p c 1-(2-Carboxyphenylamino)-1-deoxy-D-ribulose 5-phosphate + h c H+ -> co2 c CO2 CO2 + 3ig3p c C'-(3-Indolyl)-glycerol 3-phosphate + h2o c H2O H2O | cytosol | 4.1.1.48 | NP_216553 | -
TRPS3__cytop: 3ig3p c→g3p c+indole c | 3ig3p c C'-(3-Indolyl)-glycerol 3-phosphate -> g3p c Glyceraldehyde 3-phosphate + indole c Indole | cytosol | 4.1.2.8, 4.2.1.20 | NP_214915 and NP_216762 | -
TKT1__cytop: r5p c+xu5p D c⇌g3p c+s7p c | r5p c Alpha-D-Ribose 5-phosphate + xu5p D c D-Xylulose 5-phosphate <-> g3p c Glyceraldehyde 3-phosphate + s7p c Sedoheptulose 7-phosphate | cytosol | 2.2.1.1 | NP_215129 | -
DXPS__cytop: g3p c+h c+pyr c→co2 c+dxyl5p c | h c H+ + g3p c Glyceraldehyde 3-phosphate + pyr c Pyruvate -> co2 c CO2 CO2 + dxyl5p c 1-deoxy-D-xylulose 5-phosphate | cytosol | 2.2.1.7 | NP_216874 or NP_217623 | -
DXPRIi__cytop: dxyl5p c+h c+nadph c→2me4p c+nadp c | h c H+ + nadph c Nicotinamide adenine dinucleotide phosphate - reduced + dxyl5p c 1-deoxy-D-xylulose 5-phosphate -> 2me4p c 2-C-methyl-D-erythritol 4-phosphate + nadp c Nicotinamide adenine dinucleotide phosphate | cytosol | 1.1.1.267 | NP_216633 | -
MEPCT__cytop: 2me4p c+ctp c+h c→4c2me c+ppi c | 2me4p c 2-C-methyl-D-erythritol 4-phosphate + h c H+ + ctp c CTP C9H12N3O14P3 -> 4c2me c 4-(cytidine 5'-diphospho)-2-C-methyl-D-erythritol + ppi c Diphosphate | cytosol | 2.7.7.60 | NP_218416 | -
3OAR40__cytop: actACP c+h c+nadph c⇌3haACP c+nadp c | actACP c Acetoacetyl-ACP + h c H+ + nadph c Nicotinamide adenine dinucleotide phosphate - reduced <-> nadp c Nicotinamide adenine dinucleotide phosphate + 3haACP c (3R)-3-Hydroxyacyl-[acyl-carrier protein] | cytosol | 1.1.1.100 | NP_216241 or NP_216962 or NP_216660 or NP_215679 or YP_177665 or NP_216535 or NP_216808 or NP_218440 or NP_217818 or NP_217097 or NP_218265 or YP_177938 or NP_217226 or NP_215599 or NP_215662 or NP_215938 or NP_215455 or NP_215955 or NP_218041 | -
3OAR180__cytop: 3ooctdACP c+h c+nadph c⇌3hoctaACP c+nadp c | h c H+ + nadph c Nicotinamide adenine dinucleotide phosphate - reduced + 3ooctdACP c 3-Oxooctadecanoyl-[acyl-carrier protein] <-> 3hoctaACP c (R)-3-Hydroxyoctadecanoyl-[acyl-carrier protein] + nadp c Nicotinamide adenine dinucleotide phosphate | cytosol | 1.1.1.100 | NP_216241 or NP_216962 or NP_216660 or NP_215679 or YP_177665 or NP_216535 or NP_216808 or NP_218440 or NP_217818 or NP_217097 or NP_218265 or YP_177938 or NP_217226 or NP_215599 or NP_215662 or NP_215938 or NP_215455 or NP_215955 or NP_218041 | -
GGGABADr__cytop: ggbutal c+h2o c+nadp c⇌gg4abut c+2.0h c+nadph c | nadp c Nicotinamide adenine dinucleotide phosphate + ggbutal c Gamma-glutamyl-gamma-butyraldehyde + h2o c H2O H2O <-> 2 h c H+ + nadph c Nicotinamide adenine dinucleotide phosphate - reduced + gg4abut c Gamma-glutamyl-gamma aminobutyric acid | cytosol | - | NP_217224 or NP_217947 or YP_177979 or NP_214709 or NP_217554 or NP_218275 or NP_217896 or YP_177667 or NP_216897 or NP_216437 | -
DHORTS__cytop: dhor S c+h2o c⇌cbasp c+h c | dhor S c (S)-Dihydroorotate + h2o c H2O H2O <-> h c H+ + cbasp c N-Carbamoyl-L-aspartate | cytosol | 3.5.2.3 | NP_218175 | -
MCMAT3__cytop: h c+hexacp c+malacp c→co2 c+3oxocacp c+acp c | h c H+ + hexacp c Hexanoyl acyl carrier protein + malacp_c_Malonyl acyl carrier protein -> co2 c CO2 CO2 + 3oxocacp c 3 Oxooctanoyl acyl carrier protein + acp c Acyl carrier Protein | cytosol | - | NP_216382 or NP_216329 or NP_215660 | -
HOCR3__cytop: h c+nadph c+3oxocacp c→nadp c+3hocacp c | h c H+ + nadph c Nicotinamide adenine dinucleotide phosphate - reduced + 3oxocacp c 3 Oxooctanoyl acyl carrier protein -> nadp c Nicotinamide adenine dinucleotide phosphate + 3hocacp c 3 Hydroxyoctanoyl acyl carrier protein | cytosol | - | NP_216241 or NP_216962 or NP_216660 or NP_215679 or YP_177665 or NP_216535 or NP_216808 or NP_218440 or NP_217818 or NP_217097 or NP_218265 or YP_177938 or NP_217226 or NP_215657 or NP_215599 or NP_215662 or NP_215938 or NP_215455 or NP_215955 | -
GND__cytop: 6pgc c+nadp c→co2 c+nadph c+ru5p D c | nadp c Nicotinamide adenine dinucleotide phosphate + 6pgc c 6-Phospho-D-gluconate -> nadph c Nicotinamide adenine dinucleotide phosphate - reduced + co2 c CO2 CO2 + ru5p D c D-Ribulose 5-phosphate | cytosol | 1.1.1.44, 1.1.1.351 | NP_218114 or NP_217159 | -
SELGTHR3__cytop: gslnt c+nadph c→gthrd c+nadp c+seln c | nadph c Nicotinamide adenine dinucleotide phosphate - reduced + gslnt c Glutathiolselenolate -> nadp c Nicotinamide adenine dinucleotide phosphate + seln c Selenide + gthrd c Reduced glutathione | cytosol | - | - | -
SELGTHR__cytop: 4.0gthrd c+2.0h c+slnt c→dgslnt c+gthox c+3.0h2o c | 2 h c H+ + 4 gthrd c Reduced glutathione + slnt c Selenite -> gthox c Oxidized glutathione + dgslnt c Selenodiglutathione + 3 h2o c H2O H2O | cytosol | - | - | -
SELGTHR2__cytop: dgslnt c+h c+nadph c→gslnt c+gthrd c+nadp c | h c H+ + nadph c Nicotinamide adenine dinucleotide phosphate - reduced + dgslnt c Selenodiglutathione -> gslnt c Glutathiolselenolate + nadp c Nicotinamide adenine dinucleotide phosphate + gthrd c Reduced glutathione | cytosol | - | - | -
ALDD3y__cytop: h2o c+nadp c+ppal c→2.0h c+nadph c+ppa c | nadp c Nicotinamide adenine dinucleotide phosphate + h2o c H2O H2O + ppal c Propanal -> 2 h c H+ + nadph c Nicotinamide adenine dinucleotide phosphate - reduced + ppa c Propionate (n-C3:0) | cytosol | - | NP_217224 or NP_217947 or YP_177979 or NP_217554 or NP_218275 or NP_217896 or NP_216897 or NP_216437 | -
PYROX__cytop: h c+nadh c+o2 c+ura c→nad c+uracp c | h c H+ + nadh c Nicotinamide adenine dinucleotide - reduced + ura c Uracil + o2 c O2 O2 -> nad c Nicotinamide adenine dinucleotide + uracp c Ureidoacrylate peracid | cytosol | - | - | -
PDX5PO2__cytop: nad c+pdx5p c→h c+nadh c+pydx5p c | nad c Nicotinamide adenine dinucleotide + pdx5p c Pyridoxine 5'-phosphate -> pydx5p c Pyridoxal 5'-phosphate + h c H+ + nadh c Nicotinamide adenine dinucleotide - reduced | cytosol | - | - | -
DURADx__cytop: 56dura c+nad c⇌h c+nadh c+ura c | nad c Nicotinamide adenine dinucleotide + 56dura c 5,6-dihydrouracil <-> h c H+ + nadh c Nicotinamide adenine dinucleotide - reduced + ura c Uracil | cytosol | 1.3.1.1 | - | -
OPMEACPR__cytop: h c+nadph c+opmeACP c→hpmeACP c+nadp c | h c H+ + nadph c Nicotinamide adenine dinucleotide phosphate - reduced + opmeACP c 3-Oxo-pimeloyl-[acyl-carrier protein] methyl ester -> nadp c Nicotinamide adenine dinucleotide phosphate + hpmeACP c 3-Hydroxypimeloyl-[acyl-carrier protein] methyl ester | cytosol | - | NP_216241 or NP_216962 or NP_216660 or NP_215679 or YP_177665 or NP_216535 or NP_216808 or NP_218440 or NP_217818 or NP_217097 or NP_218265 or YP_177938 or NP_217226 or NP_215599 or NP_215662 or NP_215938 or NP_215455 or NP_215955 or NP_218041 | -
3OAR80__cytop: 3ooctACP c+h c+nadph c⇌3hoctACP c+nadp c | h c H+ + nadph c Nicotinamide adenine dinucleotide phosphate - reduced + 3ooctACP c 3-Oxooctanoyl-[acyl-carrier protein] <-> 3hoctACP c (R)-3-Hydroxyoctanoyl-[acyl-carrier protein] + nadp c Nicotinamide adenine dinucleotide phosphate | cytosol | 1.1.1.100, 2.3.1.86, 2.3.1.85 | NP_216241 or NP_216962 or NP_216660 or NP_215679 or YP_177665 or NP_216535 or NP_216808 or NP_218440 or NP_217818 or NP_217097 or NP_218265 or YP_177938 or NP_217226 or NP_215599 or NP_215662 or NP_215938 or NP_215455 or NP_215955 or NP_218041 | -
MTHFD__cytop: mlthf c+nadp c⇌methf c+nadph c | nadp c Nicotinamide adenine dinucleotide phosphate + mlthf c 5,10-Methylenetetrahydrofolate <-> nadph c Nicotinamide adenine dinucleotide phosphate - reduced + methf c 5,10-Methenyltetrahydrofolate | cytosol | 1.5.1.5 | NP_214588 | -
MTHFC__cytop: h2o c+methf c⇌10fthf c+h c | h2o c H2O H2O + methf c 5,10-Methenyltetrahydrofolate <-> h c H+ + 10fthf c 10-Formyltetrahydrofolate | cytosol | 3.5.4.9, 1.5.1.15 | NP_214588 | -
GARFT__cytop: 10fthf c+gar c⇌fgam c+h c+thf c | gar c N1-(5-Phospho-D-ribosyl)glycinamide + 10fthf c 10-Formyltetrahydrofolate <-> h c H+ + thf c 5,6,7,8-Tetrahydrofolate + fgam c N2-Formyl-N1-(5-phospho-D-ribosyl)glycinamide | cytosol | 2.1.2.2 | NP_217211 | -
PRFGS_1__cytop: atp c+fgam c+gln L c+h2o c→adp c+fpram c+glu L c+2.0h c+pi c | atp c ATP C10H12N5O13P3 + fgam c N2-Formyl-N1-(5-phospho-D-ribosyl)glycinamide + h2o c H2O H2O + gln L c L-Glutamine -> pi c Phosphate + adp c ADP C10H12N5O10P2 + fpram c 2-(Formamido)-N1-(5-phospho-D-ribosyl)acetamidine + 2 h c H+ + glu L c L-Glutamate | cytosol | 6.3.5.3 | NP_216043 and NP_216700 and NP_215114 | -
PRAIS__cytop: atp c+fpram c→adp c+air c+2.0h c+pi c | fpram c 2-(Formamido)-N1-(5-phospho-D-ribosyl)acetamidine + atp c ATP C10H12N5O13P3 -> pi c Phosphate + adp c ADP C10H12N5O10P2 + 2 h c H+ + air c 5-amino-1-(5-phospho-D-ribosyl)imidazole | cytosol | 6.3.3.1 | NP_215576 | -
AMPMS2__cytop: air c+h2o c+nad c→4ampm c+2.0for c+3.0h c+nadh c | nad c Nicotinamide adenine dinucleotide + air c 5-amino-1-(5-phospho-D-ribosyl)imidazole + h2o c H2O H2O -> 2 for c Formate + 3 h c H+ + nadh c Nicotinamide adenine dinucleotide - reduced + 4ampm c 4-Amino-2-methyl-5-phosphomethylpyrimidine | cytosol | - | NP_214519 | -
PMPK__cytop: 4ampm c+atp c→2mahmp c+adp c | 4ampm c 4-Amino-2-methyl-5-phosphomethylpyrimidine + atp c ATP C10H12N5O13P3 -> adp c ADP C10H12N5O10P2 + 2mahmp c 2-Methyl-4-amino-5-hydroxymethylpyrimidine diphosphate | cytosol | 2.7.4.7 | NP_216390 | -
TMPPP__cytop: 2mahmp c+4mpetz c+h c→ppi c+thmmp c | h c H+ + 2mahmp c 2-Methyl-4-amino-5-hydroxymethylpyrimidine diphosphate + 4mpetz c 4-Methyl-5-(2-phosphoethyl)-thiazole -> thmmp c Thiamin monophosphate + ppi c Diphosphate | cytosol | 2.5.1.3 | NP_215251 | -
TMPK__cytop: atp c+thmmp c→adp c+thmpp c | thmmp c Thiamin monophosphate + atp c ATP C10H12N5O13P3 -> adp c ADP C10H12N5O10P2 + thmpp c Thiamine diphosphate | cytosol | 2.7.4.16 | NP_215212 | -
ThDPAT__cytop: adp c+h c+thmpp c→athtp c+pi c | adp c ADP C10H12N5O10P2 + h c H+ + thmpp c Thiamine diphosphate -> pi c Phosphate + athtp c Adenosine thiamine triphosphate | cytosol | - | - | -
DURIPP__cytop: duri c+pi c⇌2dr1p c+ura c | pi c Phosphate + duri c Deoxyuridine <-> ura c Uracil + 2dr1p c 2-Deoxy-D-ribose 1-phosphate | cytosol | 2.4.2.1, 2.4.2.2, 2.4.2.3, 2.4.2.4 | NP_217195 | -
TMDPP__cytop: pi c+thymd c⇌2dr1p c+thym c | pi c Phosphate + thymd c Thymidine C10H14N2O5 <-> thym c Thymine C5H6N2O2 + 2dr1p c 2-Deoxy-D-ribose 1-phosphate | cytosol | 2.4.2.2, 2.4.2.4 | NP_217195 | -
YUMPS_copy1__cytop: r5p c+ura c→h2o c+psd5p c | r5p c Alpha-D-Ribose 5-phosphate + ura c Uracil -> psd5p c Pseudouridine 5 phosphate C9H11N2O9P + h2o c H2O H2O | cytosol | - | NP_216999 or NP_216277 or NP_214859 | -
YUMPS_copy2__cytop: r5p c+ura c⇌h2o c+psd5p c | r5p c Alpha-D-Ribose 5-phosphate + ura c Uracil <-> psd5p c Pseudouridine 5 phosphate C9H11N2O9P + h2o c H2O H2O | cytosol | - | NP_216999 or NP_216277 or NP_214859 | -
UPPRT__cytop: prpp c+ura c→ppi c+ump c | ura c Uracil + prpp c 5-Phospho-alpha-D-ribose 1-diphosphate -> ppi c Diphosphate + ump c UMP C9H11N2O9P | cytosol | 2.4.2.9 | NP_215703 | -
CPSS_LLA__cytop: 4.0h2o c+2.0udpg c+udpgal c+dtdp6dm c⇌dtdp c+5.0h c+2.0udp c+ump c+CPS LLA c | udpgal c UDPgalactose + 2 udpg c UDPglucose + 4 h2o c H2O H2O + dtdp6dm c DTDP 6 deoxy L mannose <-> 5 h c H+ + dtdp c DTDP C10H13N2O11P2 + 2 udp c UDP C9H11N2O12P2 + ump c UMP C9H11N2O9P + CPS LLA c Polysaccharide units Lactis specific | cytosol | - | - | -
NDPK4__cytop: atp c+dtdp c⇌adp c+dttp c | dtdp c DTDP C10H13N2O11P2 + atp c ATP C10H12N5O13P3 <-> adp c ADP C10H12N5O10P2 + dttp c DTTP C10H13N2O14P3 | cytosol | 2.7.4.6 | NP_215477 | -
G1PTT__cytop: dttp c+g1p c+h c→dtdpglu c+ppi c | h c H+ + g1p c D-Glucose 1-phosphate + dttp c DTTP C10H13N2O14P3 -> ppi c Diphosphate + dtdpglu c DTDPglucose | cytosol | 2.7.7.24 | YP_178003 | -
TDPGDH__cytop: dtdpglu c→dtdp4d6dg c+h2o c | dtdpglu c DTDPglucose -> dtdp4d6dg c DTDP-4-dehydro-6-deoxy-D-glucose + h2o c H2O H2O | cytosol | 4.2.1.46 | NP_216520 or NP_217223 or YP_007410963 or NP_215054 or NP_217794 or YP_177870 | -
TDPDRE__cytop: dtdp4d6dg c→dtdp4d6dm c | dtdp4d6dg c DTDP-4-dehydro-6-deoxy-D-glucose -> dtdp4d6dm c DTDP-4-dehydro-6-deoxy-L-mannose | cytosol | 5.1.3.13 | YP_177887 | -
TDPDRR__cytop: dtdp4d6dm c+h c+nadph c→dtdprmn c+nadp c | dtdp4d6dm c DTDP-4-dehydro-6-deoxy-L-mannose + h c H+ + nadph c Nicotinamide adenine dinucleotide phosphate - reduced -> nadp c Nicotinamide adenine dinucleotide phosphate + dtdprmn c DTDP-L-rhamnose | cytosol | 1.1.1.133 | NP_217749 | -
ICDHyr__cytop: icit c+nadp c⇌akg c+co2 c+nadph c | icit c Isocitrate + nadp c Nicotinamide adenine dinucleotide phosphate <-> akg c 2-Oxoglutarate + nadph c Nicotinamide adenine dinucleotide phosphate - reduced + co2 c CO2 CO2 | cytosol | 1.1.1.42 | NP_217139 | -
2S6HCCi__cytop: akg c+h c+ichor c→2shchc c+co2 c+pyr c | akg c 2-Oxoglutarate + h c H+ + ichor c Isochorismate -> co2 c CO2 CO2 + 2shchc c 2-Succinyl-6-hydroxy-2,4-cyclohexadiene-1-carboxylate + pyr c Pyruvate | cytosol | 4.1.1.71, 4.2.99.20, 2.2.1.9, 2.5.1.64 | NP_215737 | -
POX__cytop: h2o c+pyr c+q8 c→ac c+co2 c+q8h2 c | pyr c Pyruvate + q8 c Ubiquinone-8 + h2o c H2O H2O -> ac c Acetate + co2 c CO2 CO2 + q8h2 c Ubiquinol-8 | cytosol | - | NP_215011 or NP_217017 or YP_177814 or YP_177994 | -
METB1__cytop: cys L c+achms c⇌ac c+cyst L c+h c | achms c O Acetyl L homoserine C6H11NO4 + cys L c L-Cysteine <-> ac c Acetate + h c H+ + cyst L c L-Cystathionine | cytosol | 2.5.1.48 | NP_217866 or NP_217910 or NP_218225 | -
CYSTGL__cytop: cyst L c+h2o c→2obut c+cys L c+nh4 c | cyst L c L-Cystathionine + h2o c H2O H2O -> 2obut c 2-Oxobutanoate + cys L c L-Cysteine + nh4 c Ammonium | cytosol | 4.4.1.1 | NP_217866 or NP_217910 or NP_218225 | -
ACHBS__cytop: 2obut c+h c+pyr c→2ahbut c+co2 c | h c H+ + 2obut c 2-Oxobutanoate + pyr c Pyruvate -> co2 c CO2 CO2 + 2ahbut c (S)-2-Aceto-2-hydroxybutanoate | cytosol | 2.2.1.6 | NP_215011 or NP_217017 or YP_177814 or (NP_215011 and NP_217017 and YP_177814 and YP_177994 and NP_217740) or YP_177994 | -
KARA2__cytop: 2ahbut c+h c+nadph c⇌23dhmp c+nadp c | h c H+ + nadph c Nicotinamide adenine dinucleotide phosphate - reduced + 2ahbut c (S)-2-Aceto-2-hydroxybutanoate <-> 23dhmp c (R)-2,3-Dihydroxy-3-methylpentanoate + nadp c Nicotinamide adenine dinucleotide phosphate | cytosol | 1.1.1.86 | NP_216130 | -
DHAD2__cytop: 23dhmp c→3mop c+h2o c | 23dhmp c (R)-2,3-Dihydroxy-3-methylpentanoate -> 3mop c (S)-3-Methyl-2-oxopentanoate + h2o c H2O H2O | cytosol | 4.2.1.9 | NP_214943 | -
aratry2__cytop: 3mop c+trp L c⇌ile L c+indpyr c | trp L c L-Tryptophan + 3mop c (S)-3-Methyl-2-oxopentanoate <-> indpyr c Indolepyruvate C11H8NO3 + ile L c L-Isoleucine | cytosol | - | NP_215795 or NP_216159 or NP_217501 or NP_216547 or NP_217059 or NP_218354 | -
aratyr2__cytop: 3mop c+tyr L c⇌34hpp c+ile L c | tyr L c L-Tyrosine + 3mop c (S)-3-Methyl-2-oxopentanoate <-> ile L c L-Isoleucine + 34hpp c 3-(4-Hydroxyphenyl)pyruvate | cytosol | - | NP_215795 or NP_216159 or NP_217501 or NP_216547 or NP_217059 or NP_218354 | -
TYRTA_copy1__cytop: akg c+tyr L c⇌34hpp c+glu L c | akg c 2-Oxoglutarate + tyr L c L-Tyrosine <-> glu L c L-Glutamate + 34hpp c 3-(4-Hydroxyphenyl)pyruvate | cytosol | 2.6.1.57, 2.6.1.5, 2.6.1.1, 2.6.1.9 | NP_215795 or NP_216159 or NP_217501 or NP_216547 or NP_217059 or NP_218184 or NP_218354 | -
aratyr1__cytop: 4mop c+tyr L c⇌34hpp c+leu L c | tyr L c L-Tyrosine + 4mop c 4-Methyl-2-oxopentanoate <-> leu L c L-Leucine + 34hpp c 3-(4-Hydroxyphenyl)pyruvate | cytosol | - | NP_215795 or NP_216159 or NP_217501 or NP_216547 or NP_217059 or NP_218354 | -
aratyr4__cytop: tyr L c+indpyr c⇌34hpp c+trp L c | indpyr c Indolepyruvate C11H8NO3 + tyr L c L-Tyrosine <-> trp L c L-Tryptophan + 34hpp c 3-(4-Hydroxyphenyl)pyruvate | cytosol | - | NP_215795 or NP_216159 or NP_217501 or NP_216547 or NP_217059 or NP_218354 | -
aratyr3__cytop: phpyr c+tyr L c⇌34hpp c+phe L c | tyr L c L-Tyrosine + phpyr c Phenylpyruvate <-> 34hpp c 3-(4-Hydroxyphenyl)pyruvate + phe L c L-Phenylalanine | cytosol | - | NP_215795 or NP_216159 or NP_217501 or NP_216547 or NP_217059 or NP_218354 | -
araphe2__cytop: 3mop c+phe L c⇌ile L c+phpyr c | 3mop c (S)-3-Methyl-2-oxopentanoate + phe L c L-Phenylalanine <-> phpyr c Phenylpyruvate + ile L c L-Isoleucine | cytosol | - | NP_215795 or NP_216159 or NP_217501 or NP_216547 or NP_217059 or NP_218354 | -
ILETRS_1__cytop: atp c+ile L c+trnaile c→amp c+h c+iletrna c+ppi c | ile L c L-Isoleucine + trnaile c TRNA(Ile) + atp c ATP C10H12N5O13P3 -> amp c AMP C10H12N5O7P + h c H+ + iletrna c L-Isoleucyl-tRNA(Ile) + ppi c Diphosphate | cytosol | - | NP_218336 | -
IPDPS__cytop: h c+h2mb4p c+nadh c→h2o c+ipdp c+nad c | h c H+ + nadh c Nicotinamide adenine dinucleotide - reduced + h2mb4p c 1-hydroxy-2-methyl-2-(E)-butenyl 4-diphosphate -> nad c Nicotinamide adenine dinucleotide + ipdp c Isopentenyl diphosphate + h2o c H2O H2O | cytosol | 1.17.1.2 | NP_217373 or YP_177773 | -
IPDDI__cytop: ipdp c⇌dmpp c | ipdp c Isopentenyl diphosphate <-> dmpp c Dimethylallyl diphosphate | cytosol | 5.3.3.2 | NP_216511 | -
PREN__cytop: frdp c+4.0ipdp c→4.0ppi c+hepdp c | frdp c Farnesyl diphosphate + 4 ipdp c Isopentenyl diphosphate -> 4 ppi c Diphosphate + hepdp c All-trans-Heptaprenyl diphosphate | cytosol | - | NP_215341 | -
UDCPDPS__cytop: frdp c+8.0ipdp c→8.0ppi c+udcpdp c | frdp c Farnesyl diphosphate + 8 ipdp c Isopentenyl diphosphate -> 8 ppi c Diphosphate + udcpdp c Undecaprenyl diphosphate | cytosol | 2.5.1.31 | NP_217847 or (NP_217847 and NP_214847 and NP_214978 and NP_215341) or NP_214978 | -
UDCPDP__cytop: h2o c+udcpdp c→h c+pi c+udcpp c | udcpdp c Undecaprenyl diphosphate + h2o c H2O H2O -> pi c Phosphate + h c H+ + udcpp c Undecaprenyl phosphate | cytosol | - | NP_216301 | -
UPPDC1__cytop: 4.0h c+uppg3 c→4.0co2 c+cpppg3 c | 4 h c H+ + uppg3 c Uroporphyrinogen III -> 4 co2 c CO2 CO2 + cpppg3 c Coproporphyrinogen III | cytosol | 4.1.1.37 | NP_215758 | -
CPPPGO__cytop: cpppg3 c+2.0h c+o2 c→2.0co2 c+2.0h2o c+pppg9 c | 2 h c H+ + cpppg3 c Coproporphyrinogen III + o2 c O2 O2 -> 2 co2 c CO2 CO2 + 2 h2o c H2O H2O + pppg9 c Protoporphyrinogen IX | cytosol | 1.3.3.3 | NP_216703 | -
MOCOS__cytop: 2.0h c+mobd c+mptamp c→amp c+cu2 c+h2o c+moco c | mptamp c Adenylated molybdopterin + 2 h c H+ + mobd c Molybdate -> amp c AMP C10H12N5O7P + moco c Molybdenum cofactor + cu2 c Copper + h2o c H2O H2O | cytosol | - | NP_218166 or NP_215993 | -
MPTS__cytop: cpmp c+cu2 c+2.0moadcosh c→5.0h c+2.0moadcoo c+mpt c | cu2 c Copper + cpmp c Cyclic pyranopterin monophosphate + 2 moadcosh c MoaD Protein with thiocarboxylate -> mpt c Molybdopterin + 5 h c H+ + 2 moadcoo c MoaD Protein with carboxylate | cytosol | - | - | -
GLXCL__cytop: 2.0glx c+h c→2h3oppan c+co2 c | h c H+ + 2 glx c Glyoxylate -> co2 c CO2 CO2 + 2h3oppan c 2-Hydroxy-3-oxopropanoate | cytosol | 4.1.1.47 | NP_215011 or NP_217017 or YP_177814 | -
TRSARr__cytop: 2h3oppan c+h c+nadh c⇌glyc R c+nad c | h c H+ + nadh c Nicotinamide adenine dinucleotide - reduced + 2h3oppan c 2-Hydroxy-3-oxopropanoate <-> glyc R c (R)-Glycerate + nad c Nicotinamide adenine dinucleotide | cytosol | 1.1.1.60 | NP_217788 or NP_216076 | -
GLYCK__cytop: atp c+glyc R c→3pg c+adp c+h c | glyc R c (R)-Glycerate + atp c ATP C10H12N5O13P3 -> adp c ADP C10H12N5O10P2 + h c H+ + 3pg c 3-Phospho-D-glycerate | cytosol | 2.7.1.31 | NP_217216 | -